Pyrimidine metabolism in Legionella oakridgensis ATCC 33761 = DSM 21215
Subsystem of KBase model GCF_000512355.1, a genome-scale metabolic model of Legionella oakridgensis ATCC 33761 = DSM 21215. It holds 32 reactions and 19 genes.
The model file names no subsystems; reactions are grouped by the subsystem or pathway that their identifiers have in BiGG, VMH, KEGG or MetaCyc, so a group may be only a fragment of its pathway.

- H2O + S-Dihydroorotate <-> H+ + N-Carbamoyl-L-aspartate in the cytosol. (S)-Dihydroorotate amidohydrolase (EC 3.5.2.3), encoded by LOA_RS00475. KEGG R01993.
- GTP + Cytidine <-> GDP + CMP + H+ in the cytosol. GTP:cytidine 5'-phosphotransferase (EC 2.7.1.-, 2.7.1.48), encoded by LOA_RS03985. KEGG R00517.
- Phosphate + Thymidine <-> Thymine + deoxyribose-1-phosphate in the cytosol. thymidine:phosphate deoxy-alpha-D-ribosyltransferase (EC 2.4.2.2, 2.4.2.4), encoded by LOA_RS05800. KEGG R01570.
- Phosphate + Deoxyuridine <-> Uracil + deoxyribose-1-phosphate in the cytosol. deoxyuridine:orthophosphate 2-deoxy-D-ribosyltransferase (EC 2.4.2.1, 2.4.2.23, 2.4.2.3), encoded by LOA_RS07955. KEGG R02484.
- Uracil + ribose-5-phosphate -> H2O + Pseudouridine 5'-phosphate in the cytosol. uracil hydro-lyase (adding D-ribose 5-phosphate;pseudouridine-5'-phosphate-forming) (EC 3.2.-.-, 4.2.1.70), encoded by (LOA_RS08765 and LOA_RS12115) or (LOA_RS08705 and LOA_RS07885). KEGG R01055.
- H2O + UppppU -> UTP + H+ + UMP in the cytosol. P1,P4-bis(5'-uridyl)-tetraphosphate uridylohydrolase (EC 3.6.1.17), encoded by LOA_RS12090. KEGG R00969.
- UTP + Cytidine <-> UDP + CMP + H+ in the cytosol. UTP:cytidine 5'-phosphotransferase (EC 2.7.1.48), encoded by LOA_RS03985. KEGG R00516.
- ATP + UDP <-> ADP + UTP in the cytosol. ATP:UDP phosphotransferase (EC 2.7.4.6), encoded by LOA_RS06960. KEGG R00156.
- H2O + ATP + L-Glutamine + UTP -> ADP + Phosphate + L-Glutamate + CTP + 2 H+ in the cytosol. UTP:L-glutamine amido-ligase (ADP-forming) (EC 6.3.4.2), no gene assigned. KEGG R00573.
- H2O + CTP + H+ -> NH3 + UTP in the cytosol. CTP aminohydrolase (EC 3.5.4.13), encoded by LOA_RS00510. KEGG R00568.
- ATP + CDP <-> ADP + CTP in the cytosol. ATP:CDP phosphotransferase (EC 2.7.4.6), encoded by LOA_RS06960. KEGG R00570.
- GTP + Uridine <-> GDP + H+ + UMP in the cytosol. GTP:uridine 5'-phosphotransferase (EC 2.7.1.48), encoded by LOA_RS03985. KEGG R00968.
- ATP + Uridine <-> ADP + H+ + UMP in the cytosol. ATP:uridine 5'-phosphotransferase (EC 2.7.1.48), encoded by LOA_RS03985. KEGG R00964.
- ITP + Uridine <-> H+ + IDP + UMP in the cytosol. ITP:uridine 5'-phosphotransferase (EC 2.7.1.48), encoded by LOA_RS03985. KEGG R00970.
- ATP + H+ + UMP -> ADP + UDP in the cytosol. ATP:UMP phosphotransferase (EC 2.7.4.14, 2.7.4.22, 2.7.4.4), no gene assigned. KEGG R00158.
- ATP + Cytidine <-> ADP + CMP + H+ in the cytosol. ATP:cytidine 5'-phosphotransferase (EC 2.7.1.-, 2.7.1.213, 2.7.1.48), encoded by LOA_RS03985. KEGG R00513.
- H2O + H+ + Deoxycytidine -> NH3 + Deoxyuridine in the cytosol. Deoxycytidine aminohydrolase (EC 3.5.4.14, 3.5.4.5), encoded by LOA_RS07950. KEGG R02485.
- H2O + H+ + Cytidine -> NH3 + Uridine in the cytosol. Cytidine aminohydrolase (EC 3.5.4.5), encoded by LOA_RS07950. KEGG R01878.
- H2O + 2 ATP + L-Glutamine + H2CO3 -> 2 ADP + Phosphate + L-Glutamate + 2 H+ + Carbamoylphosphate in the cytosol. hydrogen-carbonate:L-glutamine amido-ligase (ADP-forming, carbamate-phosphorylating) (EC 6.3.5.5), no gene assigned. KEGG R00575.
- L-Aspartate + Carbamoylphosphate -> Phosphate + H+ + N-Carbamoyl-L-aspartate in the cytosol. Carbamoyl-phosphate:L-aspartate carbamoyltransferase (EC 2.1.3.2), encoded by LOA_RS10720. KEGG R01397.
- PRPP + Orotate -> PPi + H+ + Orotidylic acid in the cytosol. Orotidine-5'-phosphate:diphosphate phospho-alpha-D-ribosyl-transferase (EC 2.4.2.10), no gene assigned. KEGG R01870.
- H+ + Orotidylic acid -> CO2 + UMP in the cytosol. orotidine-5'-phosphate carboxy-lyase (UMP-forming) (EC 4.1.1.23), encoded by LOA_RS08000. KEGG R00965.
- ATP + dCDP <-> ADP + dCTP in the cytosol. ATP:dCDP phosphotransferase (EC 2.7.4.6), encoded by LOA_RS06960. KEGG R02326.
- H2O + H+ + dCTP -> NH3 + dUTP in the cytosol. dCTP aminohydrolase (EC 3.5.4.13), encoded by LOA_RS00510. KEGG R02325.
- ATP + dUDP <-> ADP + dUTP in the cytosol. ATP:dUDP phosphotransferase (EC 2.7.4.6), encoded by LOA_RS06960. KEGG R02331.
- ATP + dTDP <-> ADP + TTP in the cytosol. ATP:dTDP phosphotransferase (EC 2.7.4.6), encoded by LOA_RS06960. KEGG R02093.
- CDP + trdrd -> H2O + dCDP + trdox in the cytosol. 2'-Deoxycytidine diphosphate:oxidized-thioredoxin 2'-oxidoreductase (EC 1.17.4.1), encoded by LOA_RS09650 or LOA_RS09645. KEGG R02024.
- NADPH + H+ + trdox <-> NADP + trdrd in the cytosol. NADPH:oxidized-thioredoxin oxidoreductase (EC 1.6.4.5, 1.8.1.9), encoded by LOA_RS09620. KEGG R02016.
- UDP + trdrd -> H2O + dUDP + trdox in the cytosol. 2'-Deoxyuridine 5'-diphosphate:oxidized-thioredoxin 2'-oxidoreductase (EC 1.17.4.1), encoded by LOA_RS09650 or LOA_RS09645. KEGG R02018.
- ADP + dUDP -> ATP + H+ + dUMP in the cytosol. ATP:dUMP phosphotransferase (EC 2.7.4.4, 2.7.4.9), no gene assigned. KEGG R02098.
- 5-10-Methylenetetrahydrofolate + dUMP -> dTMP + Dihydrofolate in the cytosol. 5,10-Methylenetetrahydrofolate:dUMP C-methyltransferase (EC 2.1.1.45), encoded by LOA_RS13065. KEGG R02101.
- ATP + H+ + dTMP <-> ADP + dTDP in the cytosol. ATP:dTMP phosphotransferase (EC 2.7.4.12, 2.7.4.13, 2.7.4.9), encoded by LOA_RS05070. KEGG R02094.

Genes: LOA_RS06960, LOA_RS08000, LOA_RS00475, LOA_RS03985, LOA_RS05800, LOA_RS08765, LOA_RS12115, LOA_RS08705, LOA_RS07885, LOA_RS10720, LOA_RS12090, LOA_RS00510, LOA_RS07950, LOA_RS09650, LOA_RS09645, LOA_RS07955, LOA_RS05070, LOA_RS09620, LOA_RS13065